AUG15_reduced_model_CF_ZeLa_P6_Bio146 (LewisLabUCSD/iCHO3K): TRANSPORT, EXTRACELLULAR (part 3 of 6)
Organism: an organism or community that the file does not name
877 reactions and 217 genes.

- l-homoserine [cytosol] + sodium [extracellular space] + l-alanine [extracellular space] → l-alanine [cytosol] + sodium [cytosol] + l-homoserine [extracellular space]. Y+LAT2 Utilized transport, encoded by Slc7a6 and Slc3a2.
- l-alanine [cytosol] + sodium [extracellular space] + l-isoleucine [extracellular space] → l-isoleucine [cytosol] + sodium [cytosol] + l-alanine [extracellular space]. Y+LAT2 Utilized transport, encoded by Slc7a6 and Slc3a2.
- l-isoleucine [cytosol] + sodium [extracellular space] + l-alanine [extracellular space] → l-alanine [cytosol] + sodium [cytosol] + l-isoleucine [extracellular space]. Y+LAT2 Utilized transport, encoded by Slc7a6 and Slc3a2.
- l-alanine [cytosol] + l-lysinium(1+) [extracellular space] → l-lysinium(1+) [cytosol] + l-alanine [extracellular space]. Amino Acid-Polyamine-Organocation (APC) TCDB:2.A.3.8.15, encoded by (Slc7a6 or Slc7a9) and Slc3a2.
- l-lysinium(1+) [cytosol] + sodium [extracellular space] + l-alanine [extracellular space] → l-alanine [cytosol] + sodium [cytosol] + l-lysinium(1+) [extracellular space]. Y+LAT2 Utilized transport, encoded by Slc7a6 and Slc3a2.
- l-alanine [cytosol] + l-argininium(1+) [extracellular space] → l-argininium(1+) [cytosol] + l-alanine [extracellular space]. Amino Acid-Polyamine-Organocation (APC) TCDB:2.A.3.8.15, encoded by (Slc7a6 or Slc7a9) and Slc3a2.
- l-argininium(1+) [cytosol] + sodium [extracellular space] + l-alanine [extracellular space] → l-alanine [cytosol] + sodium [cytosol] + l-argininium(1+) [extracellular space]. Y+LAT2 Utilized transport, encoded by Slc7a6 and Slc3a2.
- l-alanine [cytosol] + l-histidine [extracellular space] → l-histidine [cytosol] + l-alanine [extracellular space]. Amino Acid-Polyamine-Organocation (APC) TCDB:2.A.3.8.15, encoded by (Slc7a6 or Slc7a9) and Slc3a2.
- ornithine [cytosol] + sodium [extracellular space] + l-alanine [extracellular space] → l-alanine [cytosol] + ornithine [extracellular space] + sodium [cytosol]. Y+LAT2 Utilized transport, encoded by Slc7a6 and Slc3a2.
- l-alanine [cytosol] + l-citrulline [extracellular space] → l-citrulline [cytosol] + l-alanine [extracellular space]. Amino Acid-Polyamine-Organocation (APC) TCDB:2.A.3.8.15, encoded by (Slc7a6 or Slc7a9) and Slc3a2.
- l-histidine [cytosol] + sodium [extracellular space] + l-alanine [extracellular space] → l-alanine [cytosol] + sodium [cytosol] + l-histidine [extracellular space]. Y+LAT2 Utilized transport, encoded by Slc7a6 and Slc3a2.
- sodium [extracellular space] + l-histidine [extracellular space] → l-histidine [cytosol] + sodium [cytosol]. L-histidine transport in via sodium symport, encoded by Slc38a1 or Slc38a2 or Slc38a4.
- l-histidine [extracellular space] ⇌ l-histidine [cytosol]. L-histidine transport via diffusion and Transport of L-Histidine by y+ transporter (HISCAT1), encoded by Slc7a5 and Slc3a2.
- l-histidine [cytosol] + l-lysinium(1+) [extracellular space] ⇌ l-lysinium(1+) [cytosol] + l-histidine [extracellular space]. Y+LAT2 Utilized transport, encoded by Slc7a6 and Slc3a2.
- l-histidine [cytosol] + sodium [extracellular space] + l-argininium(1+) [extracellular space] ⇌ l-argininium(1+) [cytosol] + sodium [cytosol] + l-histidine [extracellular space]. Y+LAT2 Utilized transport, encoded by Slc7a6 and Slc3a2.
- l-lysinium(1+) [cytosol] + l-argininium(1+) [extracellular space] ⇌ l-argininium(1+) [cytosol] + l-lysinium(1+) [extracellular space]. Arginine/Lysine exchanger (Arg in), encoded by (Slc7a6 and Slc3a2) or (Slc7a9 and Slc3a1).
- l-argininium(1+) [extracellular space] ⇌ l-argininium(1+) [cytosol]. L-arginine transport via diffusion, encoded by Slc7a1 or Slc7a2 or Slc7a3.
- ornithine [cytosol] + l-argininium(1+) [extracellular space] ⇌ l-argininium(1+) [cytosol] + ornithine [extracellular space]. Y+LAT2 Utilized transport, encoded by Slc7a6 and Slc3a2.
- l-citrulline [cytosol] + l-argininium(1+) [extracellular space] ⇌ l-argininium(1+) [cytosol] + l-citrulline [extracellular space]. Y+LAT2 Utilized transport, encoded by Slc7a6 and Slc3a2.
- l-argininium(1+) [cytosol] + glycine [extracellular space] + sodium [extracellular space] → glycine [cytosol] + sodium [cytosol] + l-argininium(1+) [extracellular space]. Y+LAT2 Utilized transport, encoded by Slc7a6 and Slc3a2.
- n1-acetylspermidine [cytosol] + l-argininium(1+) [extracellular space] → l-argininium(1+) [cytosol] + n(1)-acetylspermidine [extracellular space]. Transport by Y+Lat-2 into Extracellular Space, encoded by Slc7a6 and Slc3a2.
- l-argininium(1+) [cytosol] + sodium [extracellular space] + l-glutamine [extracellular space] ⇌ l-glutamine [cytosol] + sodium [cytosol] + l-argininium(1+) [extracellular space]. Y+LAT2 Utilized transport, encoded by Slc7a6 and Slc3a2.
- l-argininium(1+) [cytosol] + sodium [extracellular space] + l-methionine [extracellular space] ⇌ l-methionine [cytosol] + sodium [cytosol] + l-argininium(1+) [extracellular space]. Y+LAT2 Utilized transport, encoded by Slc7a6 and Slc3a2.
- l-argininium(1+) [cytosol] + l-cysteine [extracellular space] + sodium [extracellular space] ⇌ l-cysteine [cytosol] + sodium [cytosol] + l-argininium(1+) [extracellular space]. Y+LAT2 Utilized transport, encoded by Slc7a6 and Slc3a2.
- l-argininium(1+) [cytosol] + l-leucine [extracellular space] + sodium [extracellular space] ⇌ l-leucine [cytosol] + sodium [cytosol] + l-argininium(1+) [extracellular space]. Y+LAT2 / Y+LAT1 Utilized transport, encoded by (Slc7a6 and Slc3a2) or (Slc7a7 and Slc3a2).
- glycine [cytosol] + l-argininium(1+) [extracellular space] → l-argininium(1+) [cytosol] + glycine [extracellular space]. Amino Acid-Polyamine-Organocation (APC) TCDB:2.A.3.8.15, encoded by (Slc7a6 or Slc7a9) and Slc3a2.
- l-argininium(1+) [cytosol] + sodium [extracellular space] + l-serine [extracellular space] → l-serine [cytosol] + sodium [cytosol] + l-argininium(1+) [extracellular space]. Y+LAT2 Utilized transport, encoded by Slc7a6 and Slc3a2.
- l-glutamine [cytosol] + l-argininium(1+) [extracellular space] → l-argininium(1+) [cytosol] + l-glutamine [extracellular space]. Amino Acid-Polyamine-Organocation (APC) TCDB:2.A.3.8.15, encoded by (Slc7a6 or Slc7a9) and Slc3a2.
- l-argininium(1+) [cytosol] + sodium [extracellular space] + l-tryptophan [extracellular space] → l-tryptophan [cytosol] + sodium [cytosol] + l-argininium(1+) [extracellular space]. Y+LAT2 Utilized transport, encoded by Slc7a6 and Slc3a2.
- l-serine [cytosol] + l-argininium(1+) [extracellular space] → l-argininium(1+) [cytosol] + l-serine [extracellular space]. Amino Acid-Polyamine-Organocation (APC) TCDB:2.A.3.8.15, encoded by (Slc7a6 or Slc7a9) and Slc3a2.
- l-argininium(1+) [cytosol] + sodium [extracellular space] + l-phenylalanine [extracellular space] → l-phenylalanine [cytosol] + sodium [cytosol] + l-argininium(1+) [extracellular space]. Y+LAT2 Utilized transport, encoded by Slc7a6 and Slc3a2.
- l-methionine [cytosol] + l-argininium(1+) [extracellular space] → l-argininium(1+) [cytosol] + l-methionine [extracellular space]. Amino Acid-Polyamine-Organocation (APC) TCDB:2.A.3.8.15, encoded by (Slc7a6 or Slc7a9) and Slc3a2.
- l-argininium(1+) [cytosol] + sodium [extracellular space] + l-tyrosine [extracellular space] → l-tyrosine [cytosol] + sodium [cytosol] + l-argininium(1+) [extracellular space]. Y+LAT2 Utilized transport, encoded by Slc7a6 and Slc3a2.
- l-tryptophan [cytosol] + l-argininium(1+) [extracellular space] → l-argininium(1+) [cytosol] + l-tryptophan [extracellular space]. Amino Acid-Polyamine-Organocation (APC) TCDB:2.A.3.8.15, encoded by (Slc7a6 or Slc7a9) and Slc3a2.
- l-argininium(1+) [cytosol] + sodium [extracellular space] + l-proline [extracellular space] → l-proline [cytosol] + sodium [cytosol] + l-argininium(1+) [extracellular space]. Y+LAT2 Utilized transport, encoded by Slc7a6 and Slc3a2.
- l-phenylalanine [cytosol] + l-argininium(1+) [extracellular space] → l-argininium(1+) [cytosol] + l-phenylalanine [extracellular space]. Amino Acid-Polyamine-Organocation (APC) TCDB:2.A.3.8.15, encoded by (Slc7a6 or Slc7a9) and Slc3a2.
- l-argininium(1+) [cytosol] + sodium [extracellular space] + l-asparagine [extracellular space] → l-asparagine [cytosol] + sodium [cytosol] + l-argininium(1+) [extracellular space]. Y+LAT2 Utilized transport, encoded by Slc7a6 and Slc3a2.
- l-tyrosine [cytosol] + l-argininium(1+) [extracellular space] → l-argininium(1+) [cytosol] + l-tyrosine [extracellular space]. Amino Acid-Polyamine-Organocation (APC) TCDB:2.A.3.8.15, encoded by (Slc7a6 or Slc7a9) and Slc3a2.
- l-argininium(1+) [cytosol] + sodium [extracellular space] + l-valine [extracellular space] → l-valine [cytosol] + sodium [cytosol] + l-argininium(1+) [extracellular space]. Y+LAT2 Utilized transport, encoded by Slc7a6 and Slc3a2.
- l-cysteine [cytosol] + l-argininium(1+) [extracellular space] → l-argininium(1+) [cytosol] + l-cysteine [extracellular space]. Amino Acid-Polyamine-Organocation (APC) TCDB:2.A.3.8.15, encoded by (Slc7a6 or Slc7a9) and Slc3a2.
- l-argininium(1+) [cytosol] + sodium [extracellular space] + l-threonine [extracellular space] → l-threonine [cytosol] + sodium [cytosol] + l-argininium(1+) [extracellular space]. Y+LAT2 Utilized transport, encoded by Slc7a6 and Slc3a2.
- l-leucine [cytosol] + l-argininium(1+) [extracellular space] → l-argininium(1+) [cytosol] + l-leucine [extracellular space]. Amino Acid-Polyamine-Organocation (APC) TCDB:2.A.3.8.15, encoded by (Slc7a6 or Slc7a9) and Slc3a2.
- l-argininium(1+) [cytosol] + sodium [extracellular space] + l-homoserine [extracellular space] → l-homoserine [cytosol] + sodium [cytosol] + l-argininium(1+) [extracellular space]. Y+LAT2 Utilized transport, encoded by Slc7a6 and Slc3a2.
- l-proline [cytosol] + l-argininium(1+) [extracellular space] → l-argininium(1+) [cytosol] + l-proline [extracellular space]. Amino Acid-Polyamine-Organocation (APC) TCDB:2.A.3.8.15, encoded by (Slc7a6 or Slc7a9) and Slc3a2.
- l-argininium(1+) [cytosol] + sodium [extracellular space] + l-isoleucine [extracellular space] → l-isoleucine [cytosol] + sodium [cytosol] + l-argininium(1+) [extracellular space]. Y+LAT2 Utilized transport, encoded by Slc7a6 and Slc3a2.
- l-asparagine [cytosol] + l-argininium(1+) [extracellular space] → l-argininium(1+) [cytosol] + l-asparagine [extracellular space]. Amino Acid-Polyamine-Organocation (APC) TCDB:2.A.3.8.15, encoded by (Slc7a6 or Slc7a9) and Slc3a2.
- l-cysteine [cytosol] + sodium [extracellular space] + l-asparagine [extracellular space] → l-asparagine [cytosol] + l-cysteine [extracellular space] + sodium [cytosol]. L-cysteine/L-asparagine Na-dependent exchange (Asn-L in), encoded by Slc1a5.
- l-asparagine [cytosol] + l-cysteine [extracellular space] + sodium [extracellular space] → l-cysteine [cytosol] + sodium [cytosol] + l-asparagine [extracellular space]. L-cysteine/L-asparagine Na-dependent exchange (Cys-L in), encoded by Slc1a5.
- l-glutamine [cytosol] + sodium [extracellular space] + l-asparagine [extracellular space] → l-asparagine [cytosol] + sodium [cytosol] + l-glutamine [extracellular space]. L-glutamine/L-asparagine Na-dependent exchange (Asn-L in), encoded by Slc1a5.
- l-asparagine [cytosol] + sodium [extracellular space] + l-glutamine [extracellular space] → l-glutamine [cytosol] + sodium [cytosol] + l-asparagine [extracellular space]. L-glutamine/L-asparagine Na-dependent exchange (Gln-L in), encoded by Slc1a5.
- l-serine [cytosol] + sodium [extracellular space] + l-asparagine [extracellular space] → l-asparagine [cytosol] + sodium [cytosol] + l-serine [extracellular space]. L-serine/L-asparagine Na-dependent exchange (Asn-L in), encoded by Slc1a5.
- l-asparagine [cytosol] + sodium [extracellular space] + l-serine [extracellular space] → l-serine [cytosol] + sodium [cytosol] + l-asparagine [extracellular space]. L-serine/L-asparagine Na-dependent exchange (Ser-L in), encoded by Slc1a5.
- sodium [extracellular space] + l-asparagine [extracellular space] → l-asparagine [cytosol] + sodium [cytosol]. L-asparagine transport in via sodium symport, encoded by Slc38a1 or Slc38a2 or Slc38a4.
- l-asparagine [cytosol] + sodium [extracellular space] + l-threonine [extracellular space] → l-threonine [cytosol] + sodium [cytosol] + l-asparagine [extracellular space]. L-threonine/L-asparagine Na-dependent exchange (Thr-L in), encoded by Slc1a5.
- l-threonine [cytosol] + sodium [extracellular space] + l-asparagine [extracellular space] → l-asparagine [cytosol] + sodium [cytosol] + l-threonine [extracellular space]. L-threonine/L-asparagine Na-dependent exchange (Asn-L in), encoded by Slc1a5.
- l-asparagine [cytosol] + glycine [extracellular space] ⇌ glycine [cytosol] + l-asparagine [extracellular space]. Amino Acid-Polyamine-Organocation (APC) TCDB:2.A.3.8.1, encoded by Slc7a5.
- l-asparagine [cytosol] + l-glutamine [extracellular space] ⇌ l-glutamine [cytosol] + l-asparagine [extracellular space]. Amino Acid-Polyamine-Organocation (APC) TCDB:2.A.3.8.1, encoded by Slc7a5.
- l-asparagine [cytosol] + l-serine [extracellular space] ⇌ l-serine [cytosol] + l-asparagine [extracellular space]. Amino Acid-Polyamine-Organocation (APC) TCDB:2.A.3.8.1, encoded by Slc7a5.
- l-asparagine [cytosol] + l-methionine [extracellular space] ⇌ l-methionine [cytosol] + l-asparagine [extracellular space]. Amino Acid-Polyamine-Organocation (APC) TCDB:2.A.3.8.1, encoded by Slc7a5.
- l-asparagine [cytosol] + l-tryptophan [extracellular space] ⇌ l-tryptophan [cytosol] + l-asparagine [extracellular space]. Amino Acid-Polyamine-Organocation (APC) TCDB:2.A.3.8.1, encoded by Slc7a5.
- l-asparagine [cytosol] + l-tyrosine [extracellular space] ⇌ l-tyrosine [cytosol] + l-asparagine [extracellular space]. Amino Acid-Polyamine-Organocation (APC) TCDB:2.A.3.8.1, encoded by Slc7a5.
- l-asparagine [cytosol] + l-cysteine [extracellular space] ⇌ l-cysteine [cytosol] + l-asparagine [extracellular space]. Amino Acid-Polyamine-Organocation (APC) TCDB:2.A.3.8.1, encoded by Slc7a5 and Slc3a2.
- l-asparagine [cytosol] + l-leucine [extracellular space] ⇌ l-leucine [cytosol] + l-asparagine [extracellular space]. Amino Acid-Polyamine-Organocation (APC) TCDB:2.A.3.8.1, encoded by Slc7a5 and Slc3a2.
- l-asparagine [cytosol] + l-proline [extracellular space] ⇌ l-proline [cytosol] + l-asparagine [extracellular space]. Amino Acid-Polyamine-Organocation (APC) TCDB:2.A.3.8.1, encoded by Slc7a5 and Slc3a2.
- l-valine [cytosol] + l-asparagine [extracellular space] ⇌ l-asparagine [cytosol] + l-valine [extracellular space]. Amino Acid-Polyamine-Organocation (APC) TCDB:2.A.3.8.1, encoded by Slc7a5 and Slc3a2.
- l-threonine [cytosol] + l-asparagine [extracellular space] ⇌ l-asparagine [cytosol] + l-threonine [extracellular space]. Amino Acid-Polyamine-Organocation (APC) TCDB:2.A.3.8.1, encoded by Slc7a5 and Slc3a2.
- l-homoserine [cytosol] + l-asparagine [extracellular space] ⇌ l-asparagine [cytosol] + l-homoserine [extracellular space]. Amino Acid-Polyamine-Organocation (APC) TCDB:2.A.3.8.1, encoded by Slc7a5 and Slc3a2.
- l-isoleucine [cytosol] + l-asparagine [extracellular space] ⇌ l-asparagine [cytosol] + l-isoleucine [extracellular space]. Amino Acid-Polyamine-Organocation (APC) TCDB:2.A.3.8.1, encoded by Slc7a5 and Slc3a2.
- l-asparagine [cytosol] + glycine [extracellular space] + sodium [extracellular space] → glycine [cytosol] + sodium [cytosol] + l-asparagine [extracellular space]. Y+LAT2 Utilized transport, encoded by Slc7a6 and Slc3a2.
- glycine [cytosol] + sodium [extracellular space] + l-asparagine [extracellular space] → l-asparagine [cytosol] + glycine [extracellular space] + sodium [cytosol]. Y+LAT2 Utilized transport, encoded by Slc7a6 and Slc3a2.
- l-asparagine [cytosol] + sodium [extracellular space] + l-methionine [extracellular space] → l-methionine [cytosol] + sodium [cytosol] + l-asparagine [extracellular space]. Y+LAT2 Utilized transport, encoded by Slc7a6 and Slc3a2.
- l-methionine [cytosol] + sodium [extracellular space] + l-asparagine [extracellular space] → l-asparagine [cytosol] + sodium [cytosol] + l-methionine [extracellular space]. Y+LAT2 Utilized transport, encoded by Slc7a6 and Slc3a2.
- l-asparagine [cytosol] + sodium [extracellular space] + l-tryptophan [extracellular space] → l-tryptophan [cytosol] + sodium [cytosol] + l-asparagine [extracellular space]. Y+LAT2 Utilized transport, encoded by Slc7a6 and Slc3a2.
- l-tryptophan [cytosol] + sodium [extracellular space] + l-asparagine [extracellular space] → l-asparagine [cytosol] + sodium [cytosol] + l-tryptophan [extracellular space]. Y+LAT2 Utilized transport, encoded by Slc7a6 and Slc3a2.
- l-asparagine [cytosol] + sodium [extracellular space] + l-phenylalanine [extracellular space] → l-phenylalanine [cytosol] + sodium [cytosol] + l-asparagine [extracellular space]. Y+LAT2 Utilized transport, encoded by Slc7a6 and Slc3a2.
- l-phenylalanine [cytosol] + sodium [extracellular space] + l-asparagine [extracellular space] → l-asparagine [cytosol] + sodium [cytosol] + l-phenylalanine [extracellular space]. Y+LAT2 Utilized transport, encoded by Slc7a6 and Slc3a2.
- l-asparagine [cytosol] + sodium [extracellular space] + l-tyrosine [extracellular space] → l-tyrosine [cytosol] + sodium [cytosol] + l-asparagine [extracellular space]. Y+LAT2 Utilized transport, encoded by Slc7a6 and Slc3a2.
- l-tyrosine [cytosol] + sodium [extracellular space] + l-asparagine [extracellular space] → l-asparagine [cytosol] + sodium [cytosol] + l-tyrosine [extracellular space]. Y+LAT2 Utilized transport, encoded by Slc7a6 and Slc3a2.
- l-asparagine [cytosol] + l-leucine [extracellular space] + sodium [extracellular space] → l-leucine [cytosol] + sodium [cytosol] + l-asparagine [extracellular space]. Y+LAT2 Utilized transport, encoded by Slc7a6 and Slc3a2.
- l-leucine [cytosol] + sodium [extracellular space] + l-asparagine [extracellular space] → l-asparagine [cytosol] + l-leucine [extracellular space] + sodium [cytosol]. Y+LAT2 Utilized transport, encoded by Slc7a6 and Slc3a2.
- l-asparagine [cytosol] + sodium [extracellular space] + l-proline [extracellular space] → l-proline [cytosol] + sodium [cytosol] + l-asparagine [extracellular space]. Y+LAT2 Utilized transport, encoded by Slc7a6 and Slc3a2.
- l-proline [cytosol] + sodium [extracellular space] + l-asparagine [extracellular space] → l-asparagine [cytosol] + sodium [cytosol] + l-proline [extracellular space]. Y+LAT2 Utilized transport, encoded by Slc7a6 and Slc3a2.
- l-asparagine [cytosol] + sodium [extracellular space] + l-valine [extracellular space] → l-valine [cytosol] + sodium [cytosol] + l-asparagine [extracellular space]. Y+LAT2 Utilized transport, encoded by Slc7a6 and Slc3a2.
- l-valine [cytosol] + sodium [extracellular space] + l-asparagine [extracellular space] → l-asparagine [cytosol] + sodium [cytosol] + l-valine [extracellular space]. Y+LAT2 Utilized transport, encoded by Slc7a6 and Slc3a2.
- l-asparagine [cytosol] + sodium [extracellular space] + l-homoserine [extracellular space] → l-homoserine [cytosol] + sodium [cytosol] + l-asparagine [extracellular space]. Y+LAT2 Utilized transport, encoded by Slc7a6 and Slc3a2.
- l-homoserine [cytosol] + sodium [extracellular space] + l-asparagine [extracellular space] → l-asparagine [cytosol] + sodium [cytosol] + l-homoserine [extracellular space]. Y+LAT2 Utilized transport, encoded by Slc7a6 and Slc3a2.
- l-asparagine [cytosol] + sodium [extracellular space] + l-isoleucine [extracellular space] → l-isoleucine [cytosol] + sodium [cytosol] + l-asparagine [extracellular space]. Y+LAT2 Utilized transport, encoded by Slc7a6 and Slc3a2.
- l-isoleucine [cytosol] + sodium [extracellular space] + l-asparagine [extracellular space] → l-asparagine [cytosol] + sodium [cytosol] + l-isoleucine [extracellular space]. Y+LAT2 Utilized transport, encoded by Slc7a6 and Slc3a2.
- l-asparagine [cytosol] + l-lysinium(1+) [extracellular space] → l-lysinium(1+) [cytosol] + l-asparagine [extracellular space]. Amino Acid-Polyamine-Organocation (APC) TCDB:2.A.3.8.15, encoded by (Slc7a6 or Slc7a9) and Slc3a2.
- l-lysinium(1+) [cytosol] + sodium [extracellular space] + l-asparagine [extracellular space] → l-asparagine [cytosol] + sodium [cytosol] + l-lysinium(1+) [extracellular space]. Y+LAT2 Utilized transport, encoded by Slc7a6 and Slc3a2.
- l-asparagine [cytosol] + ornithine [extracellular space] → ornithine [cytosol] + l-asparagine [extracellular space]. Amino Acid-Polyamine-Organocation (APC) TCDB:2.A.3.8.15, encoded by (Slc7a6 or Slc7a9) and Slc3a2.
- ornithine [cytosol] + sodium [extracellular space] + l-asparagine [extracellular space] → l-asparagine [cytosol] + ornithine [extracellular space] + sodium [cytosol]. Y+LAT2 Utilized transport, encoded by Slc7a6 and Slc3a2.
- l-asparagine [cytosol] + l-histidine [extracellular space] → l-histidine [cytosol] + l-asparagine [extracellular space]. Amino Acid-Polyamine-Organocation (APC) TCDB:2.A.3.8.15, encoded by (Slc7a6 or Slc7a9) and Slc3a2.
- l-histidine [cytosol] + sodium [extracellular space] + l-asparagine [extracellular space] → l-asparagine [cytosol] + sodium [cytosol] + l-histidine [extracellular space]. Y+LAT2 Utilized transport, encoded by Slc7a6 and Slc3a2.
- l-asparagine [cytosol] + l-citrulline [extracellular space] → l-citrulline [cytosol] + l-asparagine [extracellular space]. Amino Acid-Polyamine-Organocation (APC) TCDB:2.A.3.8.15, encoded by (Slc7a6 or Slc7a9) and Slc3a2.
- l-citrulline [cytosol] + sodium [extracellular space] + l-asparagine [extracellular space] → l-asparagine [cytosol] + sodium [cytosol] + l-citrulline [extracellular space]. Y+LAT2 Utilized transport, encoded by Slc7a6 and Slc3a2.
- l-citrulline [cytosol] + l-lysinium(1+) [extracellular space] ⇌ l-lysinium(1+) [cytosol] + l-citrulline [extracellular space]. Y+LAT2 Utilized transport, encoded by Slc7a6 and Slc3a2.
- l-citrulline [cytosol] + l-histidine [extracellular space] ⇌ l-histidine [cytosol] + l-citrulline [extracellular space]. Y+LAT2 Utilized transport, encoded by Slc7a6 and Slc3a2.
- glycine [cytosol] + l-citrulline [extracellular space] → l-citrulline [cytosol] + glycine [extracellular space]. Amino Acid-Polyamine-Organocation (APC) TCDB:2.A.3.8.15, encoded by (Slc7a6 or Slc7a9) and Slc3a2.
- l-citrulline [cytosol] + glycine [extracellular space] + sodium [extracellular space] → glycine [cytosol] + sodium [cytosol] + l-citrulline [extracellular space]. Y+LAT2 Utilized transport, encoded by Slc7a6 and Slc3a2.
- l-glutamine [cytosol] + l-citrulline [extracellular space] → l-citrulline [cytosol] + l-glutamine [extracellular space]. Amino Acid-Polyamine-Organocation (APC) TCDB:2.A.3.8.15, encoded by (Slc7a6 or Slc7a9) and Slc3a2.
- l-citrulline [cytosol] + sodium [extracellular space] + l-alanine [extracellular space] → l-alanine [cytosol] + sodium [cytosol] + l-citrulline [extracellular space]. Y+LAT2 Utilized transport, encoded by Slc7a6 and Slc3a2.
- l-serine [cytosol] + l-citrulline [extracellular space] → l-citrulline [cytosol] + l-serine [extracellular space]. Amino Acid-Polyamine-Organocation (APC) TCDB:2.A.3.8.15, encoded by (Slc7a6 or Slc7a9) and Slc3a2.
- l-citrulline [cytosol] + sodium [extracellular space] + l-glutamine [extracellular space] → l-glutamine [cytosol] + sodium [cytosol] + l-citrulline [extracellular space]. Y+LAT2 Utilized transport, encoded by Slc7a6 and Slc3a2.
- l-methionine [cytosol] + l-citrulline [extracellular space] → l-citrulline [cytosol] + l-methionine [extracellular space]. Amino Acid-Polyamine-Organocation (APC) TCDB:2.A.3.8.15, encoded by (Slc7a6 or Slc7a9) and Slc3a2.
- l-citrulline [cytosol] + sodium [extracellular space] + l-serine [extracellular space] → l-serine [cytosol] + sodium [cytosol] + l-citrulline [extracellular space]. Y+LAT2 Utilized transport, encoded by Slc7a6 and Slc3a2.
- l-tryptophan [cytosol] + l-citrulline [extracellular space] → l-citrulline [cytosol] + l-tryptophan [extracellular space]. Amino Acid-Polyamine-Organocation (APC) TCDB:2.A.3.8.15, encoded by (Slc7a6 or Slc7a9) and Slc3a2.
- l-citrulline [cytosol] + sodium [extracellular space] + l-methionine [extracellular space] → l-methionine [cytosol] + sodium [cytosol] + l-citrulline [extracellular space]. Y+LAT2 Utilized transport, encoded by Slc7a6 and Slc3a2.
- l-phenylalanine [cytosol] + l-citrulline [extracellular space] → l-citrulline [cytosol] + l-phenylalanine [extracellular space]. Amino Acid-Polyamine-Organocation (APC) TCDB:2.A.3.8.15, encoded by (Slc7a6 or Slc7a9) and Slc3a2.
- l-citrulline [cytosol] + sodium [extracellular space] + l-tryptophan [extracellular space] → l-tryptophan [cytosol] + sodium [cytosol] + l-citrulline [extracellular space]. Y+LAT2 Utilized transport, encoded by Slc7a6 and Slc3a2.
- l-tyrosine [cytosol] + l-citrulline [extracellular space] → l-citrulline [cytosol] + l-tyrosine [extracellular space]. Amino Acid-Polyamine-Organocation (APC) TCDB:2.A.3.8.15, encoded by (Slc7a6 or Slc7a9) and Slc3a2.
- l-citrulline [cytosol] + sodium [extracellular space] + l-phenylalanine [extracellular space] → l-phenylalanine [cytosol] + sodium [cytosol] + l-citrulline [extracellular space]. Y+LAT2 Utilized transport, encoded by Slc7a6 and Slc3a2.
- l-cysteine [cytosol] + l-citrulline [extracellular space] → l-citrulline [cytosol] + l-cysteine [extracellular space]. Amino Acid-Polyamine-Organocation (APC) TCDB:2.A.3.8.15, encoded by (Slc7a6 or Slc7a9) and Slc3a2.
- l-citrulline [cytosol] + sodium [extracellular space] + l-tyrosine [extracellular space] → l-tyrosine [cytosol] + sodium [cytosol] + l-citrulline [extracellular space]. Y+LAT2 Utilized transport, encoded by Slc7a6 and Slc3a2.
- l-leucine [cytosol] + l-citrulline [extracellular space] → l-citrulline [cytosol] + l-leucine [extracellular space]. Amino Acid-Polyamine-Organocation (APC) TCDB:2.A.3.8.15, encoded by (Slc7a6 or Slc7a9) and Slc3a2.
- l-citrulline [cytosol] + l-cysteine [extracellular space] + sodium [extracellular space] → l-cysteine [cytosol] + sodium [cytosol] + l-citrulline [extracellular space]. Y+LAT2 Utilized transport, encoded by Slc7a6 and Slc3a2.
- l-proline [cytosol] + l-citrulline [extracellular space] → l-citrulline [cytosol] + l-proline [extracellular space]. Amino Acid-Polyamine-Organocation (APC) TCDB:2.A.3.8.15, encoded by (Slc7a6 or Slc7a9) and Slc3a2.
- l-citrulline [cytosol] + l-leucine [extracellular space] + sodium [extracellular space] → l-leucine [cytosol] + sodium [cytosol] + l-citrulline [extracellular space]. Y+LAT2 Utilized transport, encoded by Slc7a6 and Slc3a2.
- l-valine [cytosol] + l-citrulline [extracellular space] → l-citrulline [cytosol] + l-valine [extracellular space]. Amino Acid-Polyamine-Organocation (APC) TCDB:2.A.3.8.15, encoded by (Slc7a6 or Slc7a9) and Slc3a2.
- l-citrulline [cytosol] + sodium [extracellular space] + l-proline [extracellular space] → l-proline [cytosol] + sodium [cytosol] + l-citrulline [extracellular space]. Y+LAT2 Utilized transport, encoded by Slc7a6 and Slc3a2.
- l-threonine [cytosol] + l-citrulline [extracellular space] → l-citrulline [cytosol] + l-threonine [extracellular space]. Amino Acid-Polyamine-Organocation (APC) TCDB:2.A.3.8.15, encoded by (Slc7a6 or Slc7a9) and Slc3a2.
- l-citrulline [cytosol] + sodium [extracellular space] + l-valine [extracellular space] → l-valine [cytosol] + sodium [cytosol] + l-citrulline [extracellular space]. Y+LAT2 Utilized transport, encoded by Slc7a6 and Slc3a2.
- l-homoserine [cytosol] + l-citrulline [extracellular space] → l-citrulline [cytosol] + l-homoserine [extracellular space]. Amino Acid-Polyamine-Organocation (APC) TCDB:2.A.3.8.15, encoded by (Slc7a6 or Slc7a9) and Slc3a2.
- l-citrulline [cytosol] + sodium [extracellular space] + l-threonine [extracellular space] → l-threonine [cytosol] + sodium [cytosol] + l-citrulline [extracellular space]. Y+LAT2 Utilized transport, encoded by Slc7a6 and Slc3a2.
- l-isoleucine [cytosol] + l-citrulline [extracellular space] → l-citrulline [cytosol] + l-isoleucine [extracellular space]. Amino Acid-Polyamine-Organocation (APC) TCDB:2.A.3.8.15, encoded by (Slc7a6 or Slc7a9) and Slc3a2.
- l-citrulline [cytosol] + sodium [extracellular space] + l-homoserine [extracellular space] → l-homoserine [cytosol] + sodium [cytosol] + l-citrulline [extracellular space]. Y+LAT2 Utilized transport, encoded by Slc7a6 and Slc3a2.
- l-homoserine [cytosol] + glycine [extracellular space] ⇌ glycine [cytosol] + l-homoserine [extracellular space]. Amino Acid-Polyamine-Organocation (APC) TCDB:2.A.3.8.1, encoded by Slc7a5.
- glycine [extracellular space] + 2 sodium [extracellular space] + chloride [extracellular space] ⇌ glycine [cytosol] + 2 sodium [cytosol] + chloride [cytosol]. glycine reversible transport via sodium and chloride symport (2:1:1), encoded by (Slc6a18 and Cltrn) or (Slc6a18 and Ace2) or Slc6a9.
- ammonium [extracellular space] + chloride [extracellular space] ⇌ ammonium [cytosol] + chloride [cytosol]. K+-Cl- cotransporter (NH4+), encoded by Slc12a4 or Slc12a7 or Slc12a6 or Slc12a5.
- potassium [extracellular space] + chloride [extracellular space] ⇌ potassium [cytosol] + chloride [cytosol]. K+-Cl- cotransport, encoded by Slc12a7 or Slc12a5 or Slc12a6 or Slc12a4.
- ammonium [extracellular space] + sodium [extracellular space] + 2 chloride [extracellular space] ⇌ ammonium [cytosol] + sodium [cytosol] + 2 chloride [cytosol]. Na+-K+-Cl- cotransport (NH4+), encoded by Slc12a1 or Slc12a2.
- sodium [extracellular space] + potassium [extracellular space] + 2 chloride [extracellular space] ⇌ sodium [cytosol] + potassium [cytosol] + 2 chloride [cytosol]. Na+-K+-Cl- cotransport, encoded by Slc12a1 or Slc12a2.
- sulfate [extracellular space] + 2 chloride [cytosol] → sulfate [cytosol] + 2 chloride [extracellular space]. sulfate transport via chloride countertransport (2:2), encoded by Slc26a1 or Slc26a2 or Slc26a7 or Slc26a8 or Slc26a9 or Slc26a11.
- taurine c2h7no3s [extracellular space] + 2 sodium [extracellular space] + chloride [extracellular space] → 2 sodium [cytosol] + chloride [cytosol] + taurine c2h7no3s [cytosol]. transport of taurine into the intestinal cells by beta transport system, encoded by Slc6a6.
- taurine c2h7no3s [extracellular space] + sodium [extracellular space] + chloride [extracellular space] → sodium [cytosol] + chloride [cytosol] + taurine c2h7no3s [cytosol]. Neurotransmitter:Sodium Symporter (Nss) Tcdb:2.A.22.3.3, encoded by Slc6a6.
- proton [extracellular space] + 3 sodium [extracellular space] + potassium [cytosol] + l-aspartate(1-) [extracellular space] → l-aspartate(1-) [cytosol] + proton [cytosol] + 3 sodium [cytosol] + potassium [extracellular space]. L-aspartate transport via Na, H symport and K antiport, encoded by Slc1a1 or Slc1a2 or Slc1a3 or Slc1a6 or Slc1a7.
- atp c10h12n5o13p3 [cytosol] + h2o [cytosol] + 3 sodium [cytosol] + 2 potassium [extracellular space] → proton [cytosol] + phosphate [cytosol] + adp c10h12n5o10p2 [cytosol] + 3 sodium [extracellular space] + 2 potassium [cytosol]. Na+/K+ exchanging ATPase (EC 3.6.3.9), encoded by (Atp1b1 and Atp1a3) or (Atp1b1 and Atp1a4) or (Atp1b1 and Atp1a2) or (Atp1b1 and Atp1a1) or (Atp1b2 and Atp1a3) or (Atp1b2 and Atp1a4) or (Atp1b2 and Atp1a2) or (Atp1b2 and Atp1a1) or (Atp1b3 and Atp1a3) or (Atp1b3 and Atp1a4) or (Atp1b3 and Atp1a2) or (Atp1b3 and Atp1a1).
- l-glutamine [cytosol] + glycine [extracellular space] ⇌ glycine [cytosol] + l-glutamine [extracellular space]. Amino Acid-Polyamine-Organocation (APC) TCDB:2.A.3.8.1, encoded by Slc7a5.
- l-cysteine [cytosol] + sodium [extracellular space] + l-glutamine [extracellular space] → l-glutamine [cytosol] + l-cysteine [extracellular space] + sodium [cytosol]. L-cysteine/L-glutamine Na-dependent exchange (Gln-L in), encoded by Slc1a5.
- l-glutamine [cytosol] + l-cysteine [extracellular space] + sodium [extracellular space] → l-cysteine [cytosol] + sodium [cytosol] + l-glutamine [extracellular space]. L-cysteine/L-glutamine Na-dependent exchange (Cys-L in), encoded by Slc1a5.
- l-cysteine [cytosol] + sodium [extracellular space] + l-serine [extracellular space] → l-serine [cytosol] + l-cysteine [extracellular space] + sodium [cytosol]. L-serine/L-cysteine Na-dependent exchange (Ser-L in), encoded by Slc1a5.
- l-serine [cytosol] + l-cysteine [extracellular space] + sodium [extracellular space] → l-cysteine [cytosol] + sodium [cytosol] + l-serine [extracellular space]. L-serine/L-cysteine Na-dependent exchange (Cys-L in), encoded by Slc1a5.